One subsystem of SRR9219989.asm1 (Gibbons-Lab/2021_microbiome_course_data), a genome-scale metabolic model of an organism or community that the file does not name: 13 reactions and 17 genes.
The model file names no subsystems; reactions are grouped by the subsystem or pathway that their identifiers have in BiGG, VMH, KEGG or MetaCyc, so a group may be only a fragment of its pathway.

reaction | equation | compartment | EC | gene rule | PMID
L-arginine transport via ABC system | L-Arginine [extracellular space] + ATP [cytosol] + H2O [cytosol] => ADP [cytosol] + L-Arginine [cytosol] + H+ [cytosol] + Phosphate [cytosol] | several | 3.6.3.21 | k141_192_295 or k141_192_296 or k141_252_38 or k141_98_49 or (k141_252_38 and k141_252_39) or (k141_192_296 and k141_252_38 and k141_252_40) | -
L-asparagine transport via ABC system | L-Asparagine [extracellular space] + ATP [cytosol] + H2O [cytosol] => ADP [cytosol] + L-Asparagine [cytosol] + H+ [cytosol] + Phosphate [cytosol] | several | - | k141_192_295 or k141_192_296 or k141_252_38 or k141_98_49 | -
Glycine transport via ABC system | ATP [cytosol] + Glycine [extracellular space] + H2O [cytosol] => ADP [cytosol] + Glycine [cytosol] + H+ [cytosol] + Phosphate [cytosol] | several | - | k141_192_295 or k141_192_296 or k141_252_38 or k141_98_49 | -
L-lysine transport via ABC system | ATP [cytosol] + H2O [cytosol] + L-Lysine [extracellular space] => ADP [cytosol] + H+ [cytosol] + L-Lysine [cytosol] + Phosphate [cytosol] | several | 3.6.3.21 | k141_192_295 or k141_192_296 or k141_252_38 or k141_98_49 | -
NAabc | ATP [cytosol] + H2O [cytosol] + Sodium [extracellular space] => ADP [cytosol] + H+ [cytosol] + Sodium [cytosol] + Phosphate [cytosol] | several | - | k141_252_22 | -
NO3abc | ATP [cytosol] + H2O [cytosol] + Nitrate [extracellular space] => ADP [cytosol] + H+ [cytosol] + Nitrate [cytosol] + Phosphate [cytosol] | several | - | k141_263_4 or k141_98_49 | -
PHEabc | ATP [cytosol] + H2O [cytosol] + L-Phenylalanine [extracellular space] => ADP [cytosol] + H+ [cytosol] + L-Phenylalanine [cytosol] + Phosphate [cytosol] | several | - | k141_192_295 or k141_192_296 or k141_252_38 or k141_98_49 | -
PPATabc | ATP [cytosol] + H2O [cytosol] + Phosphonate [extracellular space] => ADP [cytosol] + H+ [cytosol] + Phosphate [cytosol] + Phosphonate [cytosol] | several | - | k141_179_25 or k141_179_26 | -
Raffinose transport via ABC system (import) | ATP [cytosol] + H2O [cytosol] + Raffinose [extracellular space] => ADP [cytosol] + H+ [cytosol] + Phosphate [cytosol] + Raffinose [cytosol] | several | - | k141_152_10 and k141_152_11 and k141_152_9 | -
L-serine transport via ABC system | ATP [cytosol] + H2O [cytosol] + L-Serine [extracellular space] => ADP [cytosol] + H+ [cytosol] + Phosphate [cytosol] + L-Serine [cytosol] | several | - | k141_192_295 or k141_192_296 or k141_252_38 or k141_98_49 | -
L-threonine transport via ABC system | ATP [cytosol] + H2O [cytosol] + L-Threonine [extracellular space] => ADP [cytosol] + H+ [cytosol] + Phosphate [cytosol] + L-Threonine [cytosol] | several | - | k141_192_295 or k141_192_296 or k141_252_38 or k141_98_49 or (k141_188_116 and k141_188_117 and k141_188_118 and k141_188_119) | -
TRPabc | ATP [cytosol] + H2O [cytosol] + L-Tryptophan [extracellular space] => ADP [cytosol] + H+ [cytosol] + Phosphate [cytosol] + L-Tryptophan [cytosol] | several | - | k141_192_295 or k141_192_296 or k141_252_38 or k141_98_49 | -
TYRabc | ATP [cytosol] + H2O [cytosol] + L-Tyrosine [extracellular space] => ADP [cytosol] + H+ [cytosol] + Phosphate [cytosol] + L-Tyrosine [cytosol] | several | - | k141_192_295 or k141_192_296 or k141_252_38 or k141_98_49 | -

Genes: k141_192_295, k141_192_296, k141_252_38, k141_98_49, k141_252_39, k141_252_40, k141_252_22, k141_263_4, k141_179_25, k141_179_26, k141_152_10, k141_152_11, k141_152_9, k141_188_116, k141_188_117, k141_188_118, k141_188_119

Subsystem: ATP-driven transport